One subsystem of Neisseria meningitidis MC58 (ModelSEED/ProjectNotebooks), a genome-scale metabolic model of Neisseria meningitidis MC58: 16 reactions and 17 genes.
The model file names no subsystems; reactions are grouped by the subsystem or pathway that their identifiers have in BiGG, VMH, KEGG or MetaCyc, so a group may be only a fragment of its pathway.

1. alpha-D-Glucose 1-phosphate 1,6-phosphomutase, EC 5.4.2.2, 5.4.2.5
   Glucose-1-phosphate <=> D-glucose-6-phosphate  (cytosol)
   Genes: GAP

2. alpha-D-Glucose 6-phosphate ketol-isomerase, EC 5.1.3.15, 5.3.1.9
   D-glucose-6-phosphate <=> beta-D-Glucose 6-phosphate  (cytosol)
   Genes: peg_317 or peg_1336

3. beta-D-Glucose 6-phosphate ketol-isomerase, EC 5.3.1.9
   beta-D-Glucose 6-phosphate <=> D-fructose-6-phosphate  (cytosol)
   Genes: peg_317 or peg_1336

4. ATP:D-glucose 6-phosphotransferase, EC 2.7.1.1, 2.7.1.2
   ATP + beta-D-Glucose <=> ADP + beta-D-Glucose 6-phosphate  (cytosol)
   Genes: peg_1338

5. acetyl-CoA:enzyme N6-(dihydrolipoyl)lysine S-acetyltransferase, EC 2.3.1.12
   Acetyl-CoA + Dihydrolipoamide <=> S-Acetyldihydrolipoamide + CoA  (cytosol)
   Genes: peg_1295

6. 2-(alpha-Hydroxyethyl)thiamine diphosphate:lipoamide, EC 1.2.4.1
   Lipoamide + 2-Hydroxyethyl-ThPP <=> TPP + S-Acetyldihydrolipoamide  (cytosol)
   Genes: peg_1294

7. pyruvate:thiamin diphosphate acetaldehydetransferase, EC 1.2.4.1, 2.2.1.6, 4.1.1.1
   TPP + Pyruvate + H+ => CO2 + 2-Hydroxyethyl-ThPP  (cytosol)
   Genes: peg_1294 or peg_1517 or peg_1516

8. Ethanol:NAD+ oxidoreductase, EC 1.1.1.1, 1.1.1.71
   Ethanol + NAD <=> NADH + Acetaldehyde + H+  (cytosol)
   Genes: peg_525

9. ATP:pyruvate O2-phosphotransferase, EC 2.7.1.40
   ATP + Pyruvate <=> Phosphoenolpyruvate + ADP  (cytosol)
   Genes: peg_85

10. 2-Phospho-D-glycerate hydro-lyase, EC 4.2.1.11
   2-Phospho-D-glycerate <=> Phosphoenolpyruvate + H2O  (cytosol)
   Genes: peg_1239

11. 2-Phospho-D-glycerate 2,3-phosphomutase, EC 5.4.2.1, 5.4.2.11, 5.4.2.12
   2-Phospho-D-glycerate <=> 3-Phosphoglycerate  (cytosol)
   Genes: peg_1544

12. ATP:3-phospho-D-glycerate 1-phosphotransferase, EC 2.7.2.3
   ATP + 3-Phosphoglycerate + H+ <=> ADP + 1,3-Bisphospho-D-glycerate  (cytosol)
   Genes: peg_10

13. D-Glyceraldehyde-3-phosphate:NADP+ oxidoreductase(phosphorylating), EC 1.2.1.13, 1.2.1.59
   1,3-Bisphospho-D-glycerate + NADPH => NADP + Phosphate + Glyceraldehyde3-phosphate  (cytosol)
   Genes: peg_199

14. D-Glyceraldehyde-3-phosphate:NAD+ oxidoreductase(phosphorylating), EC 1.2.1.12, 1.2.1.59
   Phosphate + NAD + Glyceraldehyde3-phosphate <=> 1,3-Bisphospho-D-glycerate + NADH  (cytosol)
   Genes: peg_2078

15. D-Glyceraldehyde-3-phosphate ketol-isomerase, EC 5.3.1.1
   Glyceraldehyde3-phosphate <=> Glycerone-phosphate  (cytosol)
   Genes: peg_1817

16. alpha-D-Glucose 1-epimerase, EC 5.1.3.3
   D-Glucose <=> beta-D-Glucose  (cytosol)
   Genes: peg_372

Genes: GAP, peg_199, peg_2078, peg_1295, peg_525, peg_1817, peg_85, peg_1294, peg_317, peg_1336, peg_1239, peg_1517, peg_1516, peg_10, peg_1544, peg_1338, peg_372

Subsystem: Glycolysis / Gluconeogenesis